# Cardiolipin Biosynthesis CL(8:0/17:0/i-21:0/i-24:0) (SMP0224191, PW225885)

Organism: Homo sapiens
Category: Metabolite Pathway / Metabolic

## Description
Cardiolipin (CL) is an important component of the inner mitochondrial membrane where it constitutes about 20% of the total lipid composition. It is essential for the optimal function of numerous enzymes that are involved in mitochondrial energy metabolism (Wikipedia). Cardiolipin biosynthesis occurs mainly in the mitochondria, but there also exists an alternative synthesis route for CDP-diacylglycerol that takes place in the endoplasmic reticulum. This second route may supplement this pathway. All membrane-localized enzymes are coloured dark green in the image. First, dihydroxyacetone phosphate (or glycerone phosphate) from glycolysis is used by the cytosolic enzyme glycerol-3-phosphate dehydrogenase [NAD(+)] to synthesize sn-glycerol 3-phosphate. Second, the mitochondrial outer membrane enzyme glycerol-3-phosphate acyltransferase esterifies an acyl-group to the sn-1 position of sn-glycerol 3-phosphate to form 1-acyl-sn-glycerol 3-phosphate (lysophosphatidic acid or LPA). Third, the enzyme 1-acyl-sn-glycerol-3-phosphate acyltransferase converts LPA into phosphatidic acid (PA or 1,2-diacyl-sn-glycerol 3-phosphate) by esterifying an acyl-group to the sn-2 position of the glycerol backbone. PA is then transferred to the inner mitochondrial membrane to continue cardiolipin synthesis. Fourth, magnesium-dependent phosphatidate cytidylyltransferase catalyzes the conversion of PA into CDP-diacylglycerol. Fifth, CDP-diacylglycerol--glycerol-3-phosphate 3-phosphatidyltransferase synthesizes phosphatidylglycerophosphate (PGP). Sixth, phosphatidylglycerophosphatase and protein-tyrosine phosphatase dephosphorylates PGP to form phosphatidylglycerol (PG). Last, cardiolipin synthase catalyzes the synthesis of cardiolipin by transferring a phosphatidyl group from a second CDP-diacylglycerol to PG. It requires a divalent metal cation cofactor.

## Proteins
Glycerol-3-phosphate dehydrogenase [NAD(+)], cytoplasmic (GPD1, P21695); 1-Acyl-sn-glycerol-3-phosphate acyltransferase epsilon (AGPAT5, Q9NUQ2); Phosphatidate cytidylyltransferase 2 (CDS2, O95674); CDP-diacylglycerol--glycerol-3-phosphate 3-phosphatidyltransferase, mitochondrial (PGS1, Q32NB8); Phosphatidylglycerophosphatase and protein-tyrosine phosphatase 1 (PTPMT1, Q8WUK0); Cardiolipin synthase (CRLS1, Q9UJA2); Glycerol-3-phosphate acyltransferase

## Genes in the diagram
GPAM

## Metabolites
CDP-DG(i-21:0/i-24:0); Coenzyme A; Cytidine monophosphate; Cytidine triphosphate; Dihydroxyacetone phosphate; Glycerol 3-phosphate; Heptadecanoyl-CoA; Hydrogen Ion; LysoPA(8:0/0:0); NAD; NADH; Octanoyl-CoA; PA(8:0/17:0); PG(16:0/16:0); Phosphate; Pyrophosphate; Water

## Reactions among these elements
1. Dihydroxyacetone phosphate + NADH => Glycerol 3-phosphate + NAD; enzyme: Glycerol-3-phosphate dehydrogenase [NAD(+)], cytoplasmic (GPD1)
2. Octanoyl-CoA + Glycerol 3-phosphate => Coenzyme A + LysoPA(8:0/0:0); enzyme: Glycerol-3-phosphate acyltransferase (GPAM)
3. LysoPA(8:0/0:0) + Heptadecanoyl-CoA => Coenzyme A + PA(8:0/17:0); enzyme: 1-Acyl-sn-glycerol-3-phosphate acyltransferase epsilon

## References
PMID 16678169, PMID 21173190, PMID 22409430, PMID 18238778, PMID 16460752, PMID 24549054, PMID 7772607, PMID 14702039, PMID 17974005